One subsystem of Lactobacillus helveticus strain LMG 22464 (Tjmoutinho/Lactobacillus), a genome-scale metabolic model of Lactobacillus helveticus: 9 reactions and 12 genes.
The model file names no subsystems; reactions are grouped by the subsystem or pathway that their identifiers have in BiGG, VMH, KEGG or MetaCyc, so a group may be only a fragment of its pathway.

- 2 Cytochrome c3+ + D-Lactate <-> Pyruvate + 2 H+ + 2 Cytochrome c2+ in the cytosol. (R)-Lactate:ferricytochrome-c 2-oxidoreductase (EC 1.1.2.4), encoded by 1587__SBML_DOT SBML_DOT__peg_._1624 or 1587__SBML_DOT SBML_DOT__peg_._57 or 1587__SBML_DOT SBML_DOT__peg_._58.
- O2 + Phosphate + Pyruvate + H+ -> CO2 + H2O2 + Acetylphosphate in the cytosol. Pyruvate:oxygen 2-oxidoreductase (phosphorylating) (EC 1.2.3.3), encoded by 1587__SBML_DOT SBML_DOT__peg_._1254.
- PPi + Acetate <-> Phosphate + Acetylphosphate in the cytosol. diphosphate:acetate phosphotransferase (EC 2.7.2.12), encoded by 1587__SBML_DOT SBML_DOT__peg_._1828.
- NAD + D-Lactate <-> NADH + Pyruvate + H+ in the cytosol. (R)-Lactate:NAD+ oxidoreductase (EC 1.1.1.28), encoded by (1587__SBML_DOT SBML_DOT__peg_._1624 or 1587__SBML_DOT SBML_DOT__peg_._57 or 1587__SBML_DOT SBML_DOT__peg_._58) or (1587__SBML_DOT SBML_DOT__peg_._1624 or 1587__SBML_DOT SBML_DOT__peg_._57 or 1587__SBML_DOT SBML_DOT__peg_._58).
- 2 Cytochrome c3+ + L-Lactate <-> Pyruvate + 2 H+ + 2 Cytochrome c2+ in the cytosol. (S)-Lactate:ferricytochrome-c 2-oxidoreductase (EC 1.1.2.3), encoded by 1587__SBML_DOT SBML_DOT__peg_._316 or 1587__SBML_DOT SBML_DOT__peg_._370 or 1587__SBML_DOT SBML_DOT__peg_._441.
- Phosphate + Oxaloacetate + H+ <-> H2O + CO2 + Phosphoenolpyruvate in the cytosol. phosphate:oxaloacetate carboxy-lyase (adding phosphate;phosphoenolpyruvate-forming) (EC 4.1.1.31), encoded by 1587__SBML_DOT SBML_DOT__peg_._1842.
- Oxaloacetate + H+ -> CO2 + Pyruvate in the cytosol. oxaloacetate carboxy-lyase (pyruvate-forming) (EC 1.1.1.38, 1.1.1.40, 4.1.1.112), encoded by 1587__SBML_DOT SBML_DOT__peg_._1329.
- L-Lactate <-> Formate + Acetaldehyde in the cytosol. (S)-lactate acetaldehyde-lyase (formate-forming) (EC 4.1.2.36), encoded by 1587__SBML_DOT SBML_DOT__peg_._639.
- H2O + NADP + 2-Oxopropanal -> NADPH + Pyruvate + 2 H+ in the cytosol. 2-Oxopropanal:NADP+ oxidoreductase (EC 1.2.1.49), no gene assigned.

Subsystem: Pyruvate metabolism